One subsystem of Path2Models BMID000000141980, a genome-scale metabolic model of Prevotella ruminicola (strain ATCC 19189 / JCM 8958 / 23): 8 reactions and 16 genes.
The model assigns no subsystems; reactions are grouped by the KEGG pathway of their KEGG reaction, so a group may be only a fragment of its pathway. Arrows are two-way because the pipeline did not curate directions.

1. 5,10-Methylenetetrahydrofolate:glycine hydroxymethyltransferase, EC 2.1.2.1
   (6R)-5,10-methylenetetrahydrofolate + H2O + glycine <=> L-serine + (6S)-5,6,7,8-tetrahydrofolate  (intracellular)
   Genes: glyA or gcvT or MetaCyc_GHX6_615_MONOMER
   KEGG R00945

2. RXN-5341.c, EC 3.2.1.21
   H2O + linamarin <=> beta-D-glucose + 2-hydroxy-2-methylpropanenitrile  (intracellular)
   Genes: bglX or PRU_RS06085 or PRU_RS10025 or PRU_RS10105 or PRU_RS13300 or PRU_RS13810 or xyl3A or PRU_RS14290 or MetaCyc_GHX6_401_MONOMER
   KEGG R10040

3. RXN-9674.c, EC 3.2.1.21
   beta-D-glucose + (2R)-2-hydroxy-2-methylbutanenitrile <=> lotaustralin + H2O  (intracellular)
   Genes: bglX or PRU_RS06085 or PRU_RS10025 or PRU_RS10105 or PRU_RS13300 or PRU_RS13810 or xyl3A or PRU_RS14290 or MetaCyc_GHX6_401_MONOMER
   KEGG R10039

4. RXN-9588.c, EC 3.2.1.-, 3.2.1.21
   H2O + dhurrin <=> beta-D-glucose + (S)-4-hydroxymandelonitrile  (intracellular)
   Genes: bglX or PRU_RS06085 or PRU_RS10025 or PRU_RS10105 or PRU_RS13300 or PRU_RS13810 or xyl3A or PRU_RS14290
   KEGG R10035

5. amygdalin beta-glucosidase, EC 3.2.1.117, 3.2.1.21
   H2O + (R)-amygdalin <=> (R)-prunasin + D-glucopyranose  (intracellular)
   Genes: bglX or PRU_RS06085 or PRU_RS10025 or PRU_RS10105 or PRU_RS13300 or PRU_RS13810 or xyl3A or PRU_RS14290
   KEGG R02985

6. (R)-Prunasin beta-D-glucohydrolase, EC 3.2.1.118, 3.2.1.21
   H2O + (R)-prunasin <=> mandelonitrile + D-glucopyranose  (intracellular)
   Genes: bglX or PRU_RS06085 or PRU_RS10025 or PRU_RS10105 or PRU_RS13300 or PRU_RS13810 or xyl3A or PRU_RS14290
   KEGG R02558

7. L-aspartate:ammonia ligase (AMP-forming), EC 6.3.1.1, 6.3.5.4
   H(+) + diphosphate(3-) + AMP + L-asparagine zwitterion <=> NH4(+) + ATP + L-aspartate(1-)  (intracellular)
   Genes: asnA or asnB or MetaCyc_GHX6_1655_MONOMER or MetaCyc_GHX6_1910_MONOMER
   KEGG R00483

8. L-Asparagine amidohydrolase, EC 3.5.1.1, 3.5.1.38, 3.5.5.4
   NH4(+) + L-aspartate(1-) <=> L-asparagine zwitterion + H2O  (intracellular)
   Genes: asnA or asnB
   KEGG R00485

Genes: asnA, asnB, MetaCyc_GHX6_1655_MONOMER, MetaCyc_GHX6_1910_MONOMER, glyA, gcvT, MetaCyc_GHX6_615_MONOMER, bglX, PRU_RS06085, PRU_RS10025, PRU_RS10105, PRU_RS13300, PRU_RS13810, xyl3A, PRU_RS14290, MetaCyc_GHX6_401_MONOMER

Subsystem: Cyanoamino acid metabolism